AGORA2 Enterococcus faecium E4389: genome-scale metabolic model of Enterococcus faecium E4389 (version 2.01)
AGORA2 reconstructs the metabolism of human-associated microbes: drafts from KBase/ModelSEED refined with the DEMETER pipeline (Heinken et al. 2023, PMID 36658342).

The model has 1084 reactions, 955 metabolites and 770 genes. Metabolites by compartment: cytosol 804, extracellular space 151.

Subsystems (reactions, genes):
- Exchange/demand reaction: 164, 113
- Transport, extracellular: 159, 194
- Glycerophospholipid metabolism: 112, 21
- Fatty acid synthesis: 101, 6
- Cell wall biosynthesis: 57, 26
- Nucleotide interconversion: 57, 31
- Glycolysis/gluconeogenesis: 29, 45
- Pentose phosphate pathway: 24, 24
- Pyrimidine synthesis: 22, 16
- Ubiquinone and other terpenoid-quinone biosynthesis: 19, 2
- Pyruvate metabolism: 18, 19
- Peptide metabolism: 18, 3
- Arginine and proline metabolism: 12, 13
- Pentose and glucuronate interconversions: 12, 15
- Methionine and cysteine metabolism: 12, 18
- Terpenoid backbone biosynthesis: 12, 5
- Phenylalanine metabolism: 12, 15
- Fructose and mannose metabolism: 12, 12
- Aminosugar metabolism: 11, 11
- Purine synthesis: 11, 12
- Folate metabolism: 11, 12
- Galactose metabolism: 10, 11
- Starch and sucrose metabolism: 10, 14
- NAD metabolism: 10, 8
- CoA synthesis: 9, 9
- Plant polysaccharide degradation: 8, 5
- Glycine, serine, alanine, and threonine metabolism: 8, 9
- Lysine metabolism: 7, 6
- Purine catabolism: 7, 6
- Valine, leucine, and isoleucine metabolism: 7, 4
- Pyrimidine catabolism: 7, 6
- Citric acid cycle: 7, 6
- Vitamin B12 metabolism: 6, 0
- Alanine and aspartate metabolism: 6, 8
- Glutamate metabolism: 6, 6
- Reactions with no subsystem: 6, 6
- Tyrosine metabolism: 5, 9
- Squalene and cholesterol synthesis: 5, 5
- Thiamine metabolism: 5, 6
- Propanoate metabolism: 4, 4
- Nucleotide salvage pathway: 4, 4
- Glutathione metabolism: 4, 5
- Drug metabolism: 4, 2
- Cholesterol metabolism: 4, 4
- Vitamin B6 metabolism: 4, 6
- Vitamin B2 metabolism: 4, 6
- Bile acid metabolism: 4, 3
- Glyoxylate and dicarboxylate metabolism: 3, 2
- Inositol phosphate metabolism: 3, 1
- ROS detoxification: 3, 3
- Benzoate degradation: 2, 2
- Butanoate metabolism: 2, 1
- Fatty acid oxidation: 2, 4
- Nucleotide sugar metabolism: 2, 3
- Urea cycle: 2, 1
- Others: 2, 5
- Methane metabolism: 1, 1
- Phosphonate and phosphinate metabolism: 1, 1
- Ascorbate and aldarate metabolism: 1, 1
- Biotin metabolism: 1, 3
- Heme synthesis: 1, 1
- Heparan sulfate degradation: 1, 2
- tRNA Charging: 1, 1
- Miscellaneous: 1, 0
- Histidine metabolism: 1, 1
- Selenoamino acid metabolism: 1, 1
- Biosynthesis of siderophore group nonribosomal peptides: 1, 2
- Aminophosphonate metabolism: 1, 2
- Oxidative phosphorylation: 1, 1
- Lipoate metabolism: 1, 1
- Lipopolysaccharide biosynthesis: 1, 1
- Sulfur metabolism: 1, 2
- Unassigned: 1, 3